A KEGG organism pathway
Organism: Rhodococcus sp. M8 (Prokaryotes > Bacteria > Actinomycetota > Rhodococcus)
Derived from the reference map by orthology, which does not show that the pathway is active here.
Only part of this genome's gene assignments is listed here.

[Reactions]
- Ethanolamine <=> Acetaldehyde. Ethanolamine <=> Acetaldehyde + Ammonia (R00749, EC 4.3.1.7). Catalysed by ethanolamine ammonia-lyase small subunit: eutC (ISO16_08135).
- CDP-diacylglycerol => Phosphatidylglycerophosphate. CDP-diacylglycerol + sn-Glycerol 3-phosphate <=> CMP + Phosphatidylglycerophosphate (R01801, EC 2.7.8.5). Catalysed by CDP-diacylglycerol---glycerol-3-phosphate 3-phosphatidyltransferase: pgsA (ISO16_01570).

This pathway is Glycerophospholipid metabolism - Rhodococcus sp. M8.
KEGG pathway rhmm00564
Class: Metabolism > Lipid metabolism
